One subsystem of agita_genomic (mishakula-group/Dechloromonas_agitata_GSM), a genome-scale metabolic model of an organism or community that the file does not name: 6 reactions and 3 genes.
The model file names no subsystems; reactions are grouped by the subsystem or pathway that their identifiers have in BiGG, VMH, KEGG or MetaCyc, so a group may be only a fragment of its pathway.

1. alcophosphamide:NAD+ oxidoreductase, EC 1.1.1.1
   Aldophosphamide0 [agitata_c] + H+0 [agitata_c] + NADH0 [agitata_c] + 0.01 agitata_rxn11809_agitata_c0_agitata_c upper bound [fraction_reaction] <=> Alcophosphamide0 [agitata_c] + NAD0 [agitata_c] + 0.01 agitata_rxn11809_agitata_c0_agitata_c lower bound [fraction_reaction]
   Genes: agitata_NZ_KI912532_1_1578478_1579611

2. 2-phenyl-1,3-propanediol monocarbamate:NAD+ oxidoreductase, EC 1.1.1.1
   2-Phenyl-1,3-propanediol monocarbamate0 [agitata_c] + NAD0 [agitata_c] + 0.01 agitata_rxn11834_agitata_c0_agitata_c upper bound [fraction_reaction] <=> 3-Carbamoyl-2-phenylpropionaldehyde0 [agitata_c] + H+0 [agitata_c] + NADH0 [agitata_c] + 0.01 agitata_rxn11834_agitata_c0_agitata_c lower bound [fraction_reaction]
   Genes: agitata_NZ_KI912532_1_1578478_1579611

3. 3-carbamoyl-2-phenylpropionaldehyde:NAD+ oxidoreductase, EC 1.2.1.5
   3-Carbamoyl-2-phenylpropionaldehyde0 [agitata_c] + H2O0 [agitata_c] + NAD0 [agitata_c] + 0.01 agitata_rxn11835_agitata_c0_agitata_c upper bound [fraction_reaction] <=> 3-Carbamoyl-2-phenylpropionic acid0 [agitata_c] + 2 H+0 [agitata_c] + NADH0 [agitata_c] + 0.01 agitata_rxn11835_agitata_c0_agitata_c lower bound [fraction_reaction]
   Genes: agitata_NZ_KI912532_1_1338042_1336594 or agitata_NZ_KI912532_1_1972421_1970919

4. carboxyphosphamide:NAD+ oxidoreductase, EC 1.2.1.5
   Carboxyphosphamide0 [agitata_c] + 2 H+0 [agitata_c] + NADH0 [agitata_c] + 0.01 agitata_rxn11810_agitata_c0_agitata_c lower bound [fraction_reaction] => Aldophosphamide0 [agitata_c] + H2O0 [agitata_c] + NAD0 [agitata_c]
   Genes: agitata_NZ_KI912532_1_1338042_1336594 or agitata_NZ_KI912532_1_1972421_1970919

5. 4-hydroxy-5-phenyltetrahydro-1,3-oxazin-2-one:NAD+ oxidoreductase, EC 1.1.1.1
   4-Hydroxy-5-phenyltetrahydro-1,3-oxazin-2-one0 [agitata_c] + NAD0 [agitata_c] + 0.01 agitata_rxn11838_agitata_c0_agitata_c upper bound [fraction_reaction] <=> 5-Phenyl-1,3-oxazinane-2,4-dione0 [agitata_c] + H+0 [agitata_c] + NADH0 [agitata_c] + 0.01 agitata_rxn11838_agitata_c0_agitata_c lower bound [fraction_reaction]
   Genes: agitata_NZ_KI912532_1_1578478_1579611

6. carboxyphosphamide:NADP+ oxidoreductase, EC 1.2.1.5
   Carboxyphosphamide0 [agitata_c] + 2 H+0 [agitata_c] + NADPH0 [agitata_c] + 0.01 agitata_rxn11811_agitata_c0_agitata_c lower bound [fraction_reaction] => Aldophosphamide0 [agitata_c] + H2O0 [agitata_c] + NADP0 [agitata_c]
   Genes: agitata_NZ_KI912532_1_1338042_1336594 or agitata_NZ_KI912532_1_1972421_1970919

Genes: agitata_NZ_KI912532_1_1578478_1579611, agitata_NZ_KI912532_1_1338042_1336594, agitata_NZ_KI912532_1_1972421_1970919

Subsystem: Drug metabolism - cytochrome P450